Cardiolipin Biosynthesis CL(i-12:0/14:0/14:0/24:0) (SMP0675629)

Organism: Rattus norvegicus
Category: Metabolite Pathway / Metabolic
Propagated by homology from SMP0230899

Summary:
Cardiolipin (CL) is an important component of the inner mitochondrial membrane where it constitutes about 20% of the total lipid composition. It is essential for the optimal function of numerous enzymes that are involved in mitochondrial energy metabolism (Wikipedia). Cardiolipin biosynthesis occurs mainly in the mitochondria, but there also exists an alternative synthesis route for CDP-diacylglycerol that takes place in the endoplasmic reticulum. This second route may supplement this pathway. All membrane-localized enzymes are coloured dark green in the image. First, dihydroxyacetone phosphate (or glycerone phosphate) from glycolysis is used by the cytosolic enzyme glycerol-3-phosphate dehydrogenase [NAD(+)] to synthesize sn-glycerol 3-phosphate. Second, the mitochondrial outer membrane enzyme glycerol-3-phosphate acyltransferase esterifies an acyl-group to the sn-1 position of sn-glycerol 3-phosphate to form 1-acyl-sn-glycerol 3-phosphate (lysophosphatidic acid or LPA). Third, the enzyme 1-acyl-sn-glycerol-3-phosphate acyltransferase converts LPA into phosphatidic acid (PA or 1,2-diacyl-sn-glycerol 3-phosphate) by esterifying an acyl-group to the sn-2 position of the glycerol backbone. PA is then transferred to the inner mitochondrial membrane to continue cardiolipin synthesis. Fourth, magnesium-dependent phosphatidate cytidylyltransferase catalyzes the conversion of PA into CDP-diacylglycerol. Fifth, CDP-diacylglycerol--glycerol-3-phosphate 3-phosphatidyltransferase synthesizes phosphatidylglycerophosphate (PGP). Sixth, phosphatidylglycerophosphatase and protein-tyrosine phosphatase dephosphorylates PGP to form phosphatidylglycerol (PG). Last, cardiolipin synthase catalyzes the synthesis of cardiolipin by transferring a phosphatidyl group from a second CDP-diacylglycerol to PG. It requires a divalent metal cation cofactor.

References:
PMID 15057822, PMID 22673903, PMID 15489334, PMID 15632090